A KEGG organism pathway
Organism: Halostagnicola larsenii (Prokaryotes > Archaea > Methanobacteriota > Halostagnicola) (part 1 of 6)
The steps and any description are KEGG's general ones. This genome's genes are matched to them by orthology.

[Reaction sequence 1 (genes listed for only part of it)]
Step 1: Acetyl-CoA + Oxaloacetate <=> Citrate. Citrate + CoA <=> Acetyl-CoA + H2O + Oxaloacetate (R00351, EC 2.3.3.1, 2.3.3.5). Catalysed by citrate synthase: HALLA_16680.
Step 2: Citrate <=> Isocitrate. Citrate <=> cis-Aconitate + H2O (R01325, EC 4.2.1.3). Catalysed by aconitate hydratase: HALLA_16395. Then: Isocitrate <=> cis-Aconitate + H2O (R01900, EC 4.2.1.3). Catalysed by aconitate hydratase: HALLA_16395. Alternatively: Citrate <=> Isocitrate (R01324, EC 4.2.1.3). Catalysed by aconitate hydratase: HALLA_16395.
Step 3: Isocitrate <=> 2-Oxoglutarate. Isocitrate + NADP+ <=> Oxalosuccinate + NADPH + H+ (R01899, EC 1.1.1.42). Catalysed by isocitrate dehydrogenase: HALLA_06555. Then: Oxalosuccinate <=> 2-Oxoglutarate + CO2 (R00268, EC 1.1.1.42). Catalysed by isocitrate dehydrogenase: HALLA_06555. Alternatively: Isocitrate + NADP+ <=> 2-Oxoglutarate + CO2 + NADPH + H+ (R00267, EC 1.1.1.42). Catalysed by isocitrate dehydrogenase: HALLA_06555.
Step 4: 2-Oxoglutarate + Enzyme N6-(lipoyl)lysine => [Dihydrolipoyllysine-residue succinyltransferase] S-succinyldihydrolipoyllysine. Reaction R00621 then R03316 or R01700. No gene is listed for this step.
Step 5: [Dihydrolipoyllysine-residue succinyltransferase] S-succinyldihydrolipoyllysine => Succinyl-CoA + Enzyme N6-(dihydrolipoyl)lysine. Reaction R02570. No gene is listed for this step.
Step 6: Enzyme N6-(dihydrolipoyl)lysine <=> Enzyme N6-(lipoyl)lysine. Enzyme N6-(dihydrolipoyl)lysine + NAD+ <=> Enzyme N6-(lipoyl)lysine + NADH + H+ (R07618, EC 1.8.1.4). Catalysed by dihydrolipoyl dehydrogenase: HALLA_02030, HALLA_02485, HALLA_18565, HALLA_19845.
* Alternative to steps 4-5: 2-Oxoglutarate <=> Succinyl-CoA. 2 Reduced ferredoxin + Succinyl-CoA + CO2 + 2 H+ <=> 2 Oxidized ferredoxin + 2-Oxoglutarate + CoA (R01197, EC 1.2.7.11, 1.2.7.3). Catalysed by 2-oxoglutarate/2-oxoacid ferredoxin oxidoreductase subunit alpha: HALLA_12705; 2-oxoglutarate/2-oxoacid ferredoxin oxidoreductase subunit beta: HALLA_12700.
Step 7: Succinyl-CoA <=> Succinate. ATP + Succinate + CoA <=> ADP + Orthophosphate + Succinyl-CoA (R00405, EC 6.2.1.5). Catalysed by succinyl-CoA synthetase alpha subunit: HALLA_13575; succinyl-CoA synthetase beta subunit: HALLA_13570.
Step 8: Succinate <=> Fumarate. Quinone + Succinate <=> Hydroquinone + Fumarate (R02164, EC 1.3.5.1). Catalysed by succinate dehydrogenase flavoprotein subunit: HALLA_09180; succinate dehydrogenase iron-sulfur subunit: HALLA_09175; succinate dehydrogenase cytochrome b subunit: HALLA_09165; succinate dehydrogenase membrane anchor subunit: HALLA_09170.
Step 9: Fumarate <=> (S)-Malate. (S)-Malate <=> Fumarate + H2O (R01082, EC 4.2.1.2). Catalysed by fumarate hydratase, class II: HALLA_12300.
Step 10: (S)-Malate <=> Oxaloacetate. (S)-Malate + NAD+ <=> Oxaloacetate + NADH + H+ (R00342, EC 1.1.1.37). Catalysed by malate dehydrogenase: HALLA_01995, HALLA_19555, HALLA_19880.

[Reaction sequence 2]
Step 1: Pyruvate <=> (S)-2-Acetolactate. (S)-2-Acetolactate + CO2 <=> 2 Pyruvate (R00226, EC 2.2.1.6). Catalysed by acetolactate synthase I/II/III large subunit: HALLA_00760, HALLA_05675, HALLA_08390, HALLA_16275; acetolactate synthase I/III small subunit: HALLA_08385.
Step 2: (S)-2-Acetolactate <=> 3-Hydroxy-3-methyl-2-oxobutanoic acid (R05071, EC 1.1.1.86). Catalysed by ketol-acid reductoisomerase: HALLA_08380.
Step 3: 3-Hydroxy-3-methyl-2-oxobutanoic acid => (R)-2,3-Dihydroxy-3-methylbutanoate. (R)-2,3-Dihydroxy-3-methylbutanoate + NADP+ <=> 3-Hydroxy-3-methyl-2-oxobutanoic acid + NADPH + H+ (R04440, EC 1.1.1.86). Catalysed by ketol-acid reductoisomerase: HALLA_08380.
* Alternative to steps 2-3: (S)-2-Acetolactate => (R)-2,3-Dihydroxy-3-methylbutanoate. (R)-2,3-Dihydroxy-3-methylbutanoate + NADP+ <=> (S)-2-Acetolactate + NADPH + H+ (R04439, EC 1.1.1.86). Catalysed by ketol-acid reductoisomerase: HALLA_08380.
Step 4: (R)-2,3-Dihydroxy-3-methylbutanoate <=> 3-Methyl-2-oxobutanoic acid. (R)-2,3-Dihydroxy-3-methylbutanoate <=> 3-Methyl-2-oxobutanoic acid + H2O (R04441, EC 4.2.1.9). Catalysed by dihydroxy-acid dehydratase: HALLA_14200.
Step 5: 3-Methyl-2-oxobutanoic acid <=> L-Valine. L-Valine + 2-Oxoglutarate <=> 3-Methyl-2-oxobutanoic acid + L-Glutamate (R01214, EC 2.6.1.42). Catalysed by branched-chain amino acid aminotransferase: HALLA_07330, HALLA_07440.
Step 6: New starting compound: 2-Oxobutanoate <=> (S)-2-Aceto-2-hydroxybutanoate. Pyruvate + 2-Oxobutanoate <=> (S)-2-Aceto-2-hydroxybutanoate + CO2 (R08648, EC 2.2.1.6). Catalysed by acetolactate synthase I/II/III large subunit: HALLA_00760, HALLA_05675, HALLA_08390, HALLA_16275; acetolactate synthase I/III small subunit: HALLA_08385.
Step 7: (S)-2-Aceto-2-hydroxybutanoate <=> (R)-3-Hydroxy-3-methyl-2-oxopentanoate (R05069, EC 1.1.1.86). Catalysed by ketol-acid reductoisomerase: HALLA_08380.
Step 8: (R)-3-Hydroxy-3-methyl-2-oxopentanoate => (R)-2,3-Dihydroxy-3-methylpentanoate. (R)-2,3-Dihydroxy-3-methylpentanoate + NADP+ <=> (R)-3-Hydroxy-3-methyl-2-oxopentanoate + NADPH + H+ (R05068, EC 1.1.1.86). Catalysed by ketol-acid reductoisomerase: HALLA_08380.
Step 9: (R)-2,3-Dihydroxy-3-methylpentanoate <=> (S)-3-Methyl-2-oxopentanoic acid. (R)-2,3-Dihydroxy-3-methylpentanoate <=> (S)-3-Methyl-2-oxopentanoic acid + H2O (R05070, EC 4.2.1.9). Catalysed by dihydroxy-acid dehydratase: HALLA_14200.
Step 10: (S)-3-Methyl-2-oxopentanoic acid <=> L-Isoleucine. L-Isoleucine + 2-Oxoglutarate <=> (S)-3-Methyl-2-oxopentanoic acid + L-Glutamate (R02199, EC 2.6.1.42). Catalysed by branched-chain amino acid aminotransferase: HALLA_07330, HALLA_07440.

[Reaction sequence 3]
Step 1: 5-Phospho-alpha-D-ribose 1-diphosphate + L-Glutamine <=> 5-Phosphoribosylamine. 5-Phosphoribosylamine + Diphosphate + L-Glutamate <=> L-Glutamine + 5-Phospho-alpha-D-ribose 1-diphosphate + H2O (R01072, EC 2.4.2.14). Catalysed by amidophosphoribosyltransferase: HALLA_14985.
Step 2: 5-Phosphoribosylamine <=> 5'-Phosphoribosylglycinamide. ATP + 5-Phosphoribosylamine + Glycine <=> ADP + Orthophosphate + 5'-Phosphoribosylglycinamide (R04144, EC 6.3.4.13). Catalysed by phosphoribosylamine---glycine ligase: HALLA_11310.
Step 3: 5'-Phosphoribosylglycinamide <=> 5'-Phosphoribosyl-N-formylglycinamide. 10-Formyltetrahydrofolate + 5'-Phosphoribosylglycinamide <=> Tetrahydrofolate + 5'-Phosphoribosyl-N-formylglycinamide (R04325, EC 2.1.2.2). Catalysed by phosphoribosylglycinamide/phosphoribosylaminoimidazolecarboxamide formyltransferase: HALLA_08500.
Step 4: 5'-Phosphoribosyl-N-formylglycinamide <=> 2-(Formamido)-N1-(5'-phosphoribosyl)acetamidine. ATP + 5'-Phosphoribosyl-N-formylglycinamide + L-Glutamine + H2O <=> ADP + Orthophosphate + 2-(Formamido)-N1-(5'-phosphoribosyl)acetamidine + L-Glutamate (R04463, EC 6.3.5.3). Catalysed by phosphoribosylformylglycinamidine synthase subunit PurS: HALLA_06705; phosphoribosylformylglycinamidine synthase subunit PurQ / glutaminase: HALLA_06700; phosphoribosylformylglycinamidine synthase subunit PurL: HALLA_11425.
Step 5: 2-(Formamido)-N1-(5'-phosphoribosyl)acetamidine <=> Aminoimidazole ribotide. ATP + 2-(Formamido)-N1-(5'-phosphoribosyl)acetamidine <=> ADP + Orthophosphate + Aminoimidazole ribotide (R04208, EC 6.3.3.1). Catalysed by phosphoribosylformylglycinamidine cyclo-ligase: HALLA_11280.
Step 6: Aminoimidazole ribotide <=> 5-Carboxyamino-1-(5-phospho-D-ribosyl)imidazole. ATP + Aminoimidazole ribotide + HCO3- <=> ADP + Orthophosphate + 5-Carboxyamino-1-(5-phospho-D-ribosyl)imidazole (R07404, EC 6.3.4.18). Catalysed by 5-(carboxyamino)imidazole ribonucleotide synthase: HALLA_09060.
Step 7: 5-Carboxyamino-1-(5-phospho-D-ribosyl)imidazole <=> 1-(5-Phospho-D-ribosyl)-5-amino-4-imidazolecarboxylate (R07405, EC 5.4.99.18). Catalysed by 5-(carboxyamino)imidazole ribonucleotide mutase: HALLA_09055.
Step 8: 1-(5-Phospho-D-ribosyl)-5-amino-4-imidazolecarboxylate <=> 1-(5'-Phosphoribosyl)-5-amino-4-(N-succinocarboxamide)-imidazole. ATP + 1-(5-Phospho-D-ribosyl)-5-amino-4-imidazolecarboxylate + L-Aspartate <=> ADP + Orthophosphate + 1-(5'-Phosphoribosyl)-5-amino-4-(N-succinocarboxamide)-imidazole (R04591, EC 6.3.2.6). Catalysed by phosphoribosylaminoimidazole-succinocarboxamide synthase: HALLA_06750.
Step 9: 1-(5'-Phosphoribosyl)-5-amino-4-(N-succinocarboxamide)-imidazole <=> 1-(5'-Phosphoribosyl)-5-amino-4-imidazolecarboxamide. 1-(5'-Phosphoribosyl)-5-amino-4-(N-succinocarboxamide)-imidazole <=> Fumarate + 1-(5'-Phosphoribosyl)-5-amino-4-imidazolecarboxamide (R04559, EC 4.3.2.2). Catalysed by adenylosuccinate lyase: HALLA_08505.
Step 10: 1-(5'-Phosphoribosyl)-5-amino-4-imidazolecarboxamide <=> 1-(5'-Phosphoribosyl)-5-formamido-4-imidazolecarboxamide. 10-Formyltetrahydrofolate + 1-(5'-Phosphoribosyl)-5-amino-4-imidazolecarboxamide <=> Tetrahydrofolate + 1-(5'-Phosphoribosyl)-5-formamido-4-imidazolecarboxamide (R04560, EC 2.1.2.3). Catalysed by phosphoribosylglycinamide/phosphoribosylaminoimidazolecarboxamide formyltransferase: HALLA_08500.
Step 11: 1-(5'-Phosphoribosyl)-5-formamido-4-imidazolecarboxamide <=> IMP. IMP + H2O <=> 1-(5'-Phosphoribosyl)-5-formamido-4-imidazolecarboxamide (R01127, EC 3.5.4.10). Catalysed by IMP cyclohydrolase: HALLA_19495.

[Reaction sequence 4]
Step 1: 5-Phospho-alpha-D-ribose 1-diphosphate <=> 1-(5-Phospho-D-ribosyl)-ATP. 1-(5-Phospho-D-ribosyl)-ATP + Diphosphate <=> ATP + 5-Phospho-alpha-D-ribose 1-diphosphate (R01071, EC 2.4.2.17). Catalysed by ATP phosphoribosyltransferase: HALLA_18890.
Step 2: 1-(5-Phospho-D-ribosyl)-ATP <=> Phosphoribosyl-AMP. 1-(5-Phospho-D-ribosyl)-ATP + H2O <=> Phosphoribosyl-AMP + Diphosphate (R04035, EC 3.6.1.31). Catalysed by phosphoribosyl-ATP pyrophosphohydrolase: HALLA_18370.
Step 3: Phosphoribosyl-AMP <=> 5-(5-Phospho-D-ribosylaminoformimino)-1-(5-phosphoribosyl)-imidazole-4-carboxamide. Phosphoribosyl-AMP + H2O <=> 5-(5-Phospho-D-ribosylaminoformimino)-1-(5-phosphoribosyl)-imidazole-4-carboxamide (R04037, EC 3.5.4.19). Catalysed by phosphoribosyl-AMP cyclohydrolase: HALLA_04855.
Step 4: 5-(5-Phospho-D-ribosylaminoformimino)-1-(5-phosphoribosyl)-imidazole-4-carboxamide <=> N-(5'-Phospho-D-1'-ribulosylformimino)-5-amino-1-(5''-phospho-D-ribosyl)-4-imidazolecarboxamide (R04640, EC 5.3.1.16). Catalysed by phosphoribosylformimino-5-aminoimidazole carboxamide ribotide isomerase: HALLA_19740.
Step 5: N-(5'-Phospho-D-1'-ribulosylformimino)-5-amino-1-(5''-phospho-D-ribosyl)-4-imidazolecarboxamide <=> D-erythro-1-(Imidazol-4-yl)glycerol 3-phosphate. N-(5'-Phospho-D-1'-ribulosylformimino)-5-amino-1-(5''-phospho-D-ribosyl)-4-imidazolecarboxamide + L-Glutamine <=> D-erythro-1-(Imidazol-4-yl)glycerol 3-phosphate + 1-(5'-Phosphoribosyl)-5-amino-4-imidazolecarboxamide + L-Glutamate (R04558, EC 4.3.2.10). Catalysed by imidazole glycerol-phosphate synthase subunit HisF: HALLA_11570; imidazole glycerol-phosphate synthase subunit HisH: hisH (HALLA_16775).
Step 6: D-erythro-1-(Imidazol-4-yl)glycerol 3-phosphate <=> 3-(Imidazol-4-yl)-2-oxopropyl phosphate. D-erythro-1-(Imidazol-4-yl)glycerol 3-phosphate <=> 3-(Imidazol-4-yl)-2-oxopropyl phosphate + H2O (R03457, EC 4.2.1.19). Catalysed by imidazoleglycerol-phosphate dehydratase: hisB (HALLA_19725).
Step 7: 3-(Imidazol-4-yl)-2-oxopropyl phosphate <=> L-Histidinol phosphate. L-Histidinol phosphate + 2-Oxoglutarate <=> 3-(Imidazol-4-yl)-2-oxopropyl phosphate + L-Glutamate (R03243, EC 2.6.1.9). Catalysed by histidinol-phosphate aminotransferase: HALLA_12610.
Step 8: L-Histidinol phosphate <=> L-Histidinol. L-Histidinol phosphate + H2O <=> L-Histidinol + Orthophosphate (R03013, EC 3.1.3.15). Catalysed by histidinol-phosphatase (PHP family): HALLA_12780.
Step 9: L-Histidinol <=> L-Histidinal. L-Histidinol + NAD+ <=> L-Histidinal + NADH + H+ (R03012, EC 1.1.1.23). Catalysed by histidinol dehydrogenase: HALLA_12505.
Step 10: L-Histidinal <=> L-Histidine. L-Histidinal + H2O + NAD+ <=> L-Histidine + NADH + H+ (R01163, EC 1.1.1.23). Catalysed by histidinol dehydrogenase: HALLA_12505.

[Reaction sequence 5]
Step 1: Oxaloacetate <=> Phosphoenolpyruvate. ATP + Oxaloacetate <=> ADP + Phosphoenolpyruvate + CO2 (R00341, EC 4.1.1.49). Catalysed by phosphoenolpyruvate carboxykinase (ATP): HALLA_11230.
Step 2: Phosphoenolpyruvate <=> 2-Phospho-D-glycerate. 2-Phospho-D-glycerate <=> Phosphoenolpyruvate + H2O (R00658, EC 4.2.1.11). Catalysed by enolase 1/2/3: HALLA_13900.
Step 3: 2-Phospho-D-glycerate <=> 3-Phospho-D-glycerate (R01518, EC 5.4.2.12). Catalysed by 2,3-bisphosphoglycerate-independent phosphoglycerate mutase: HALLA_06870.
Step 4: 3-Phospho-D-glycerate <=> 3-Phospho-D-glyceroyl phosphate. ATP + 3-Phospho-D-glycerate <=> ADP + 3-Phospho-D-glyceroyl phosphate (R01512, EC 2.7.2.3). Catalysed by phosphoglycerate kinase: HALLA_10880.
Step 5: 3-Phospho-D-glyceroyl phosphate <=> D-Glyceraldehyde 3-phosphate. D-Glyceraldehyde 3-phosphate + Orthophosphate + NAD+ <=> 3-Phospho-D-glyceroyl phosphate + NADH + H+ (R01061, EC 1.2.1.59). Catalysed by glyceraldehyde-3-phosphate dehydrogenase (NAD(P)+) (phosphorylating): HALLA_06130. Alternatively: D-Glyceraldehyde 3-phosphate + Orthophosphate + NADP+ <=> 3-Phospho-D-glyceroyl phosphate + NADPH + H+ (R01063, EC 1.2.1.59). Catalysed by glyceraldehyde-3-phosphate dehydrogenase (NAD(P)+) (phosphorylating): HALLA_06130.
Step 6: D-Glyceraldehyde 3-phosphate <=> Glycerone phosphate (R01015, EC 5.3.1.1). Catalysed by triosephosphate isomerase (TIM): HALLA_12635.
Step 7: Glycerone phosphate + D-Glyceraldehyde 3-phosphate <=> D-Fructose 1,6-bisphosphate. D-Fructose 1,6-bisphosphate <=> Glycerone phosphate + D-Glyceraldehyde 3-phosphate (R01068, EC 4.1.2.13). Catalysed by fructose-bisphosphate aldolase, class I: HALLA_08905, HALLA_13755; fructose-bisphosphate aldolase / 2-amino-3,7-dideoxy-D-threo-hept-6-ulosonate synthase: HALLA_07800.
Step 8: D-Fructose 1,6-bisphosphate <=> D-Fructose 6-phosphate. D-Fructose 1,6-bisphosphate + H2O <=> D-Fructose 6-phosphate + Orthophosphate (R00762, EC 3.1.3.11). Catalysed by fructose-1,6-bisphosphatase I: HALLA_08900, HALLA_13715.

[Reaction sequence 6]
Step 1: ADP <=> dADP. dADP + Thioredoxin disulfide + H2O <=> Thioredoxin + ADP (R02017, EC 1.17.4.1). Catalysed by ribonucleoside-diphosphate reductase alpha chain: HALLA_14635; ribonucleoside-diphosphate reductase beta chain: HALLA_01430.
Step 2: dADP <=> dATP. ATP + dADP <=> ADP + dATP (R01137, EC 2.7.4.6). Catalysed by nucleoside-diphosphate kinase: HALLA_13975.
Step 3: New starting compound: GDP <=> dGDP. dGDP + Thioredoxin disulfide + H2O <=> GDP + Thioredoxin (R02019, EC 1.17.4.1). Catalysed by ribonucleoside-diphosphate reductase alpha chain: HALLA_14635; ribonucleoside-diphosphate reductase beta chain: HALLA_01430.
Step 4: dGDP <=> dGTP. ATP + dGDP <=> ADP + dGTP (R01857, EC 2.7.4.6). Catalysed by nucleoside-diphosphate kinase: HALLA_13975.
Step 5: New starting compound: CDP <=> dCDP. dCDP + Thioredoxin disulfide + H2O <=> Thioredoxin + CDP (R02024, EC 1.17.4.1). Catalysed by ribonucleoside-diphosphate reductase alpha chain: HALLA_14635; ribonucleoside-diphosphate reductase beta chain: HALLA_01430.
Step 6: dCDP <=> dCTP. ATP + dCDP <=> ADP + dCTP (R02326, EC 2.7.4.6). Catalysed by nucleoside-diphosphate kinase: HALLA_13975.
Step 7: New starting compound: UDP <=> dUDP. dUDP + Thioredoxin disulfide + H2O <=> Thioredoxin + UDP (R02018, EC 1.17.4.1). Catalysed by ribonucleoside-diphosphate reductase alpha chain: HALLA_14635; ribonucleoside-diphosphate reductase beta chain: HALLA_01430.
Step 8: dUDP <=> dUTP. ATP + dUDP <=> ADP + dUTP (R02331, EC 2.7.4.6). Catalysed by nucleoside-diphosphate kinase: HALLA_13975.

[Reaction sequence 7]
Step 1: 3-Methyl-2-oxobutanoic acid <=> 2-Dehydropantoate. 5,10-Methylenetetrahydrofolate + 3-Methyl-2-oxobutanoic acid + H2O <=> Tetrahydrofolate + 2-Dehydropantoate (R01226, EC 2.1.2.11). Catalysed by 3-methyl-2-oxobutanoate hydroxymethyltransferase: HALLA_15075.
Step 2: 2-Dehydropantoate <=> (R)-Pantoate. (R)-Pantoate + NADP+ <=> 2-Dehydropantoate + NADPH + H+ (R02472, EC 1.1.1.169). Catalysed by 2-dehydropantoate 2-reductase: HALLA_04925.
Step 3: (R)-Pantoate <=> (R)-4-Phosphopantoate. ATP + (R)-Pantoate <=> ADP + (R)-4-Phosphopantoate (R09378, EC 2.7.1.169). Catalysed by pantoate kinase: HALLA_12900.
Step 4: (R)-4-Phosphopantoate <=> D-4'-Phosphopantothenate. ATP + (R)-4-Phosphopantoate + beta-Alanine <=> AMP + Diphosphate + D-4'-Phosphopantothenate (R09379, EC 6.3.2.36). Catalysed by 4-phosphopantoate---beta-alanine ligase: HALLA_12895.
Step 5: D-4'-Phosphopantothenate <=> (R)-4'-Phosphopantothenoyl-L-cysteine. CTP + D-4'-Phosphopantothenate + L-Cysteine <=> CMP + Diphosphate + (R)-4'-Phosphopantothenoyl-L-cysteine (R04231, EC 6.3.2.5). Catalysed by phosphopantothenoylcysteine decarboxylase / phosphopantothenate---cysteine ligase: HALLA_07985.
Step 6: (R)-4'-Phosphopantothenoyl-L-cysteine <=> Pantetheine 4'-phosphate. (R)-4'-Phosphopantothenoyl-L-cysteine <=> Pantetheine 4'-phosphate + CO2 (R03269, EC 4.1.1.36). Catalysed by phosphopantothenoylcysteine decarboxylase / phosphopantothenate---cysteine ligase: HALLA_07985.
Step 7: Pantetheine 4'-phosphate <=> Dephospho-CoA. ATP + Pantetheine 4'-phosphate <=> Diphosphate + Dephospho-CoA (R03035, EC 2.7.7.3). Catalysed by pantetheine-phosphate adenylyltransferase: HALLA_15395.
Step 8: Dephospho-CoA <=> CoA. GTP + Dephospho-CoA <=> GDP + CoA (R12608, EC 2.7.1.237). Catalysed by GTP-dependent dephospho-CoA kinase: HALLA_17910.

[Reaction sequence 8 (genes listed for only part of it)]
Step 1: Acetyl-CoA <=> Acetoacetyl-CoA. 2 Acetyl-CoA <=> CoA + Acetoacetyl-CoA (R00238, EC 2.3.1.16, 2.3.1.9). Catalysed by acetyl-CoA C-acetyltransferase: HALLA_01950, HALLA_02265, HALLA_02545, HALLA_04740, HALLA_07960, HALLA_10925; acetyl-CoA acyltransferase: HALLA_01445, HALLA_06385.
Step 2: Acetoacetyl-CoA + Acetyl-CoA <=> (S)-3-Hydroxy-3-methylglutaryl-CoA. (S)-3-Hydroxy-3-methylglutaryl-CoA + CoA <=> Acetyl-CoA + H2O + Acetoacetyl-CoA (R01978, EC 2.3.3.10). Catalysed by hydroxymethylglutaryl-CoA synthase: HALLA_02550, HALLA_15600.
Step 3: (S)-3-Hydroxy-3-methylglutaryl-CoA <=> (R)-Mevalonate. (R)-Mevalonate + CoA + 2 NADP+ <=> (S)-3-Hydroxy-3-methylglutaryl-CoA + 2 NADPH + 2 H+ (R02082, EC 1.1.1.34). Catalysed by hydroxymethylglutaryl-CoA reductase (NADPH): HALLA_06515.
Step 4: (R)-Mevalonate <=> (R)-5-Phosphomevalonate. ATP + (R)-Mevalonate <=> ADP + (R)-5-Phosphomevalonate (R02245, EC 2.7.1.36). Catalysed by mevalonate kinase: HALLA_13920.
Step 5: (R)-5-Phosphomevalonate <=> trans-Anhydromevalonate 5-phosphate. Reaction R12894. No gene is listed for this step.
Step 6: trans-Anhydromevalonate 5-phosphate <=> Isopentenyl phosphate. Reaction R12895. No gene is listed for this step.
* Alternative to steps 5-6: (R)-5-Phosphomevalonate <=> Isopentenyl phosphate. (R)-5-Phosphomevalonate + ATP <=> Isopentenyl phosphate + ADP + Orthophosphate + CO2 (R10561, EC 4.1.1.99). Catalysed by phosphomevalonate decarboxylase: HALLA_08960.
Step 7: From the product of step 3: (R)-Mevalonate <=> (R)-Mevalonate 3-phosphate. Reaction R10779. No gene is listed for this step.
Step 8: (R)-Mevalonate 3-phosphate <=> (R)-Mevalonate 3,5-bisphosphate. Reaction R10780. No gene is listed for this step.
Step 9: (R)-Mevalonate 3,5-bisphosphate <=> Isopentenyl phosphate. Reaction R10781. No gene is listed for this step.
Step 10: Isopentenyl phosphate <=> Isopentenyl diphosphate. ATP + Isopentenyl phosphate <=> ADP + Isopentenyl diphosphate (R10093, EC 2.7.4.26). Catalysed by isopentenyl phosphate kinase: HALLA_13925.
Step 11: Isopentenyl diphosphate <=> Dimethylallyl diphosphate (R01123, EC 5.3.3.2). Catalysed by isopentenyl-diphosphate Delta-isomerase: HALLA_08720, HALLA_19445.

[Reaction sequence 9]
Step 1: Chorismate <=> Anthranilate. Chorismate + Ammonia <=> Anthranilate + Pyruvate + H2O (R00985, EC 4.1.3.27). Catalysed by anthranilate synthase component I: HALLA_07430, HALLA_14615; anthranilate synthase component II: HALLA_02065, HALLA_07435, HALLA_14620. Alternatively: Chorismate + L-Glutamine <=> Anthranilate + Pyruvate + L-Glutamate (R00986, EC 4.1.3.27). Catalysed by anthranilate synthase component I: HALLA_07430, HALLA_14615; anthranilate synthase component II: HALLA_02065, HALLA_07435, HALLA_14620.
Step 2: Anthranilate <=> N-(5-Phospho-D-ribosyl)anthranilate. N-(5-Phospho-D-ribosyl)anthranilate + Diphosphate <=> Anthranilate + 5-Phospho-alpha-D-ribose 1-diphosphate (R01073, EC 2.4.2.18). Catalysed by anthranilate phosphoribosyltransferase: HALLA_06435, trpD (HALLA_14605).
Step 3: N-(5-Phospho-D-ribosyl)anthranilate <=> 1-(2-Carboxyphenylamino)-1-deoxy-D-ribulose 5-phosphate (R03509, EC 5.3.1.24). Catalysed by phosphoribosylanthranilate isomerase: HALLA_14610.
Step 4: 1-(2-Carboxyphenylamino)-1-deoxy-D-ribulose 5-phosphate <=> Indoleglycerol phosphate. 1-(2-Carboxyphenylamino)-1-deoxy-D-ribulose 5-phosphate <=> Indoleglycerol phosphate + CO2 + H2O (R03508, EC 4.1.1.48). Catalysed by indole-3-glycerol phosphate synthase: HALLA_07785.
Step 5: Indoleglycerol phosphate <=> L-Tryptophan. L-Serine + Indoleglycerol phosphate <=> L-Tryptophan + D-Glyceraldehyde 3-phosphate + H2O (R02722, EC 4.2.1.20). Catalysed by tryptophan synthase alpha chain: HALLA_07795; tryptophan synthase beta chain: HALLA_07790, HALLA_16255.

[Reaction sequence 10]
Step 1: L-Aspartate <=> 4-Phospho-L-aspartate. ATP + L-Aspartate <=> ADP + 4-Phospho-L-aspartate (R00480, EC 2.7.2.4). Catalysed by aspartate kinase: HALLA_19280.
Step 2: 4-Phospho-L-aspartate <=> L-Aspartate 4-semialdehyde. L-Aspartate 4-semialdehyde + Orthophosphate + NADP+ <=> 4-Phospho-L-aspartate + NADPH + H+ (R02291, EC 1.2.1.11). Catalysed by aspartate-semialdehyde dehydrogenase: HALLA_12550.
Step 3: L-Aspartate 4-semialdehyde <=> L-Homoserine. L-Homoserine + NAD+ <=> L-Aspartate 4-semialdehyde + NADH + H+ (R01773, EC 1.1.1.3). Catalysed by homoserine dehydrogenase: HALLA_17575. Alternatively: L-Homoserine + NADP+ <=> L-Aspartate 4-semialdehyde + NADPH + H+ (R01775, EC 1.1.1.3). Catalysed by homoserine dehydrogenase: HALLA_17575.
Step 4: L-Homoserine <=> O-Phospho-L-homoserine. ATP + L-Homoserine <=> ADP + O-Phospho-L-homoserine (R01771, EC 2.7.1.39). Catalysed by homoserine kinase: HALLA_16910.
Step 5: O-Phospho-L-homoserine <=> L-Threonine. O-Phospho-L-homoserine + H2O <=> L-Threonine + Orthophosphate (R01466, EC 4.2.3.1). Catalysed by threonine synthase: HALLA_05520, HALLA_12950, HALLA_16860.

[Reaction sequence 11]
Step 1: 5-Amino-6-(1-D-ribitylamino)uracil <=> 5-Amino-5-(4-hydroxybenzyl)-6-(D-ribitylimino)-5,6-dihydrouracil. 5-Amino-6-(1-D-ribitylamino)uracil + L-Tyrosine + S-Adenosyl-L-methionine <=> 5-Amino-5-(4-hydroxybenzyl)-6-(D-ribitylimino)-5,6-dihydrouracil + Iminoglycine + L-Methionine + 5'-Deoxyadenosine (R12161, EC 2.5.1.147). Catalysed by 5-amino-6-(D-ribitylamino)uracil---L-tyrosine 4-hydroxyphenyl transferase: HALLA_06755.
Step 2: 5-Amino-5-(4-hydroxybenzyl)-6-(D-ribitylimino)-5,6-dihydrouracil <=> 7,8-Didemethyl-8-hydroxy-5-deazariboflavin. 5-Amino-5-(4-hydroxybenzyl)-6-(D-ribitylimino)-5,6-dihydrouracil + S-Adenosyl-L-methionine <=> 7,8-Didemethyl-8-hydroxy-5-deazariboflavin + Ammonia + L-Methionine + 5'-Deoxyadenosine (R12162, EC 4.3.1.32). Catalysed by 7,8-didemethyl-8-hydroxy-5-deazariboflavin synthase: HALLA_06785.
Step 3: New starting compound: (2S)-2-Phospholactate <=> (2S)-Lactyl-2-diphospho-5'-guanosine. (2S)-2-Phospholactate + GTP <=> (2S)-Lactyl-2-diphospho-5'-guanosine + Diphosphate (R09397, EC 2.7.7.68). Catalysed by 2-phospho-L-lactate/phosphoenolpyruvate guanylyltransferase: HALLA_06790.
Step 4: (2S)-Lactyl-2-diphospho-5'-guanosine + 7,8-Didemethyl-8-hydroxy-5-deazariboflavin <=> Coenzyme F420-0. 7,8-Didemethyl-8-hydroxy-5-deazariboflavin + (2S)-Lactyl-2-diphospho-5'-guanosine <=> Coenzyme F420-0 + GMP (R09398, EC 2.7.8.28). Catalysed by LPPG:FO 2-phospho-L-lactate transferase: HALLA_12590.
Step 5: Coenzyme F420-0 <=> Coenzyme F420-1. Coenzyme F420-0 + GTP + L-Glutamate <=> Coenzyme F420-1 + GDP + Orthophosphate (R09399, EC 6.3.2.31). Catalysed by coenzyme F420-0:L-glutamate ligase / coenzyme F420-1:gamma-L-glutamate ligase: HALLA_18430.
Step 6: Coenzyme F420-1 <=> Coenzyme F420. Coenzyme F420-1 + GTP + L-Glutamate <=> Coenzyme F420 + GDP + Orthophosphate (R09400, EC 6.3.2.34). Catalysed by coenzyme F420-0:L-glutamate ligase / coenzyme F420-1:gamma-L-glutamate ligase: HALLA_18430.

[Reaction sequence 12]
Step 1: D-Gluconic acid <=> 2-Dehydro-3-deoxy-D-gluconate. D-Gluconic acid <=> 2-Dehydro-3-deoxy-D-gluconate + H2O (R01538, EC 4.2.1.140). Catalysed by gluconate/galactonate dehydratase: HALLA_00750, HALLA_06625.
Step 2: 2-Dehydro-3-deoxy-D-gluconate <=> 2-Dehydro-3-deoxy-6-phospho-D-gluconate. ATP + 2-Dehydro-3-deoxy-D-gluconate <=> ADP + 2-Dehydro-3-deoxy-6-phospho-D-gluconate (R01541, EC 2.7.1.178, 2.7.1.45). Catalysed by 2-dehydro-3-deoxygluconokinase: HALLA_16610.
Step 3: 2-Dehydro-3-deoxy-6-phospho-D-gluconate <=> D-Glyceraldehyde 3-phosphate + Pyruvate (R05605, EC 4.1.2.14, 4.1.2.55). Catalysed by 2-dehydro-3-deoxyphosphogluconate aldolase / (4S)-4-hydroxy-2-oxoglutarate aldolase: HALLA_04210.
Step 4: D-Glyceraldehyde 3-phosphate <=> 3-Phospho-D-glyceroyl phosphate. Reaction R01061 (HALLA_06130), as in step 5 of reaction sequence 5. Alternatively: Reaction R01063 (HALLA_06130), as in step 5 of reaction sequence 5.
Step 5: 3-Phospho-D-glyceroyl phosphate <=> 3-Phospho-D-glycerate. Reaction R01512 (HALLA_10880), as in step 4 of reaction sequence 5.

[Reaction sequence 13]
Step 1: UDP <=> dUDP. Reaction R02018 (HALLA_14635, HALLA_01430), as in step 7 of reaction sequence 6.
Step 2: dUDP <=> dUTP. Reaction R02331 (HALLA_13975), as in step 8 of reaction sequence 6.
Step 3: dUTP <=> dUMP. dUTP + H2O <=> dUMP + Diphosphate (R02100, EC 3.6.1.23). Catalysed by dUTP diphosphatase: HALLA_16400.
Step 4: dUMP <=> dTMP. dUMP + 5,10-Methylenetetrahydrofolate <=> Dihydrofolate + dTMP (R02101, EC 2.1.1.45). Catalysed by thymidylate synthase: HALLA_11330.
Step 5: dTMP <=> dTDP. ATP + dTMP <=> ADP + dTDP (R02094, EC 2.7.4.9). Catalysed by dTMP kinase: HALLA_06805.
Step 6: dTDP <=> dTTP. ATP + dTDP <=> ADP + dTTP (R02093, EC 2.7.4.6). Catalysed by nucleoside-diphosphate kinase: HALLA_13975.

[Reaction sequence 14]
Step 1: Lycopene <=> Dihydroisopentenyldehydrorhodopin. Dimethylallyl diphosphate + Lycopene + H2O <=> Dihydroisopentenyldehydrorhodopin + Diphosphate (R12285, EC 2.5.1.150). Catalysed by lycopene elongase/hydratase (dihydrobisanhydrobacterioruberin-forming): ubiA (HALLA_16020).
Step 2: Dihydroisopentenyldehydrorhodopin <=> Isopentenyldehydrorhodopin. Dihydroisopentenyldehydrorhodopin + Acceptor <=> Isopentenyldehydrorhodopin + Reduced acceptor (R12708, EC 1.3.99.37). Catalysed by 1-hydroxy-2-isopentenylcarotenoid 3,4-desaturase: HALLA_16025.
Step 3: Isopentenyldehydrorhodopin <=> Dihydrobisanhydrobacterioruberin. Dimethylallyl diphosphate + Isopentenyldehydrorhodopin + H2O <=> Dihydrobisanhydrobacterioruberin + Diphosphate (R12286, EC 2.5.1.150). Catalysed by lycopene elongase/hydratase (dihydrobisanhydrobacterioruberin-forming): ubiA.
Step 4: Dihydrobisanhydrobacterioruberin <=> Bisanhydrobacterioruberin. Dihydrobisanhydrobacterioruberin + Acceptor <=> Bisanhydrobacterioruberin + Reduced acceptor (R12709, EC 1.3.99.37). Catalysed by 1-hydroxy-2-isopentenylcarotenoid 3,4-desaturase: HALLA_16025.
Step 5: Bisanhydrobacterioruberin <=> Monoanhydrobacterioruberin. Monoanhydrobacterioruberin <=> Bisanhydrobacterioruberin + H2O (R12712, EC 4.2.1.161). Catalysed by bisanhydrobacterioruberin hydratase: HALLA_16015.
Step 6: Monoanhydrobacterioruberin <=> Bacterioruberin. Bacterioruberin <=> Monoanhydrobacterioruberin + H2O (R12711, EC 4.2.1.161). Catalysed by bisanhydrobacterioruberin hydratase: HALLA_16015.

[Reaction sequence 15]
Step 1: UMP <=> UDP. ATP + UMP <=> ADP + UDP (R00158, EC 2.7.4.22). Catalysed by uridylate kinase: HALLA_17830.
Step 2: UDP <=> UTP. ATP + UDP <=> ADP + UTP (R00156, EC 2.7.4.6). Catalysed by nucleoside-diphosphate kinase: HALLA_13975.
Step 3: UTP <=> CTP. ATP + UTP + Ammonia <=> ADP + Orthophosphate + CTP (R00571, EC 6.3.4.2). Catalysed by CTP synthase: pyrG (HALLA_08760). Alternatively: ATP + UTP + L-Glutamine + H2O <=> ADP + Orthophosphate + CTP + L-Glutamate (R00573, EC 6.3.4.2). Catalysed by CTP synthase: pyrG.
Step 4: CTP <=> CDP. ATP + CDP <=> ADP + CTP (R00570, EC 2.7.4.6). Catalysed by nucleoside-diphosphate kinase: HALLA_13975.

[Reaction sequence 16]
Step 1: L-Glutamate <=> LysW-L-glutamate. L-Glutamate + alpha-Aminoadipate carrier protein LysW + ATP <=> LysW-L-glutamate + ADP + Orthophosphate (R10929, EC 6.3.2.60). Catalysed by glutamate---[amino group carrier protein] ligase: HALLA_05490.
Step 2: LysW-L-glutamate <=> LysW-L-glutamyl 5-phosphate. LysW-L-glutamate + ATP <=> LysW-L-glutamyl 5-phosphate + ADP (R10930, EC 2.7.2.19). Catalysed by [amino group carrier protein]-L-2-aminoadipate/L-glutamate 6-kinase: HALLA_05500.
Step 3: LysW-L-glutamyl 5-phosphate <=> LysW-L-glutamate 5-semialdehyde. LysW-L-glutamyl 5-phosphate + NADPH + H+ <=> LysW-L-glutamate 5-semialdehyde + NADP+ + Orthophosphate (R10931, EC 1.2.1.106). Catalysed by [amino group carrier protein]-6-phospho-L-2-aminoadipate/5-phospho-L-glutamate reductase: HALLA_05495.
Step 4: LysW-L-glutamate 5-semialdehyde <=> LysW-L-ornithine. LysW-L-glutamate 5-semialdehyde + L-Glutamate <=> LysW-L-ornithine + 2-Oxoglutarate (R10932, EC 2.6.1.-). Catalysed by [amino-group carrier protein]-gamma-(L-lysyl/L-ornithyl)-L-glutamate aminotransferase: HALLA_05505.
Step 5: LysW-L-ornithine <=> L-Ornithine. LysW-L-ornithine + H2O <=> L-Ornithine + alpha-Aminoadipate carrier protein LysW (R10933, EC 3.5.1.132). Catalysed by [amino group carrier protein]-lysine/ornithine hydrolase: HALLA_05510.

[Reaction sequence 17 (genes listed for only part of it)]
Step 1: D-Galactonate <=> 2-Dehydro-3-deoxy-D-galactonate. D-Galactonate <=> 2-Dehydro-3-deoxy-D-galactonate + H2O (R03033, EC 4.2.1.140, 4.2.1.6). Catalysed by galactonate dehydratase: HALLA_03000, HALLA_04335, HALLA_20095; gluconate/galactonate dehydratase: HALLA_00750, HALLA_06625.
Step 2: 2-Dehydro-3-deoxy-D-galactonate <=> 2-Dehydro-3-deoxy-6-phospho-D-galactonate. Reaction R03387. No gene is listed for this step.
Step 3: 2-Dehydro-3-deoxy-6-phospho-D-galactonate <=> D-Glyceraldehyde 3-phosphate. 2-Dehydro-3-deoxy-6-phospho-D-galactonate <=> Pyruvate + D-Glyceraldehyde 3-phosphate (R01064, EC 4.1.2.55). Catalysed by 2-dehydro-3-deoxy-phosphogluconate/2-dehydro-3-deoxy-6-phosphogalactonate aldolase: HALLA_04210.
Step 4: D-Glyceraldehyde 3-phosphate <=> 3-Phospho-D-glyceroyl phosphate. Reaction R01061 (HALLA_06130), as in step 5 of reaction sequence 5. Alternatively: Reaction R01063 (HALLA_06130), as in step 5 of reaction sequence 5.
Step 5: 3-Phospho-D-glyceroyl phosphate <=> 3-Phospho-D-glycerate. Reaction R01512 (HALLA_10880), as in step 4 of reaction sequence 5.

[Reaction sequence 18]
Step 1: GTP <=> (8S)-3',8-Cyclo-7,8-dihydroguanosine 5'-triphosphate. GTP + S-Adenosyl-L-methionine + Reduced acceptor <=> (8S)-3',8-Cyclo-7,8-dihydroguanosine 5'-triphosphate + 5'-Deoxyadenosine + L-Methionine + Acceptor (R09394, EC 4.1.99.22). Catalysed by GTP 3',8-cyclase: HALLA_13825.
Step 2: (8S)-3',8-Cyclo-7,8-dihydroguanosine 5'-triphosphate <=> Precursor Z. (8S)-3',8-Cyclo-7,8-dihydroguanosine 5'-triphosphate + H2O <=> Precursor Z + Diphosphate (R11372, EC 4.6.1.17). Catalysed by cyclic pyranopterin monophosphate synthase: HALLA_15255.
Step 3: Precursor Z <=> Molybdopterin. Precursor Z + 2 Thiocarboxy-[sulfur-carrier protein] <=> Molybdopterin + 2 Sulfur-carrier protein (R09395, EC 2.8.1.12). Catalysed by molybdopterin synthase catalytic subunit: HALLA_17825.
Step 4: Molybdopterin <=> Adenylated molybdopterin. ATP + Molybdopterin <=> Diphosphate + Adenylated molybdopterin (R09726, EC 2.7.7.75). Catalysed by molybdopterin adenylyltransferase: HALLA_06400, HALLA_08735.

Name of this pathway: Metabolic pathways - Halostagnicola larsenii
KEGG pathway hlr01100
Class: Pathway map
